One subsystem of bin8.mdl (vicru93/Community-scale-metabolic-modelling-in-AD), a genome-scale metabolic model of an organism or community that the file does not name: 8 reactions and 18 genes.
The model file names no subsystems; reactions are grouped by the subsystem or pathway that their identifiers have in BiGG, VMH, KEGG or MetaCyc, so a group may be only a fragment of its pathway.

reaction | equation | compartment | EC | gene rule | PMID
UTP:D-Tagatose 6-phosphate 1-phosphotransferase | UTP + D-Tagatose 6-phosphate → UDP + H+ + D-Tagatose 1,6-biphosphate | cytosol | 2.7.1.11 | bin8.fa_assembly.RAST.CDS.1301_mRNA and bin8.fa_assembly.RAST.CDS.1301 and bin8.fa_assembly.RAST.CDS.1637 and bin8.fa_assembly.RAST.CDS.1637_mRNA | -
ATP:D-tagatose-6-phosphate 1-phosphotransferase | ATP + D-Tagatose 6-phosphate ⇌ ADP + H+ + D-Tagatose 1,6-biphosphate | cytosol | 2.7.1.56, 2.7.1.11, 2.7.1.144 | (bin8.fa_assembly.RAST.CDS.1301_mRNA and bin8.fa_assembly.RAST.CDS.1301 and bin8.fa_assembly.RAST.CDS.1637 and bin8.fa_assembly.RAST.CDS.1637_mRNA) or (bin8.fa_assembly.RAST.CDS.1879_mRNA and bin8.fa_assembly.RAST.CDS.1879) | -
ITP:D-Tagatose 6-phosphate 1-phosphotransferase | ITP + D-Tagatose 6-phosphate ⇌ H+ + IDP + D-Tagatose 1,6-biphosphate | cytosol | 2.7.1.11 | bin8.fa_assembly.RAST.CDS.1301_mRNA and bin8.fa_assembly.RAST.CDS.1301 and bin8.fa_assembly.RAST.CDS.1637 and bin8.fa_assembly.RAST.CDS.1637_mRNA | -
D-tagatose 1,6-bisphosphate D-glyceraldehyde-3-phosphate-lyase (glycerone-phosphate-forming) | D-Tagatose 1,6-biphosphate ⇌ Glycerone-phosphate + Glyceraldehyde3-phosphate | cytosol | 4.1.2.40 | bin8.fa_assembly.RAST.CDS.1878_mRNA and bin8.fa_assembly.RAST.CDS.1878 | -
CTP:D-Tagatose 6-phosphate 1-phosphotransferase | CTP + D-Tagatose 6-phosphate → H+ + CDP + D-Tagatose 1,6-biphosphate | cytosol | 2.7.1.11 | bin8.fa_assembly.RAST.CDS.1301_mRNA and bin8.fa_assembly.RAST.CDS.1301 and bin8.fa_assembly.RAST.CDS.1637 and bin8.fa_assembly.RAST.CDS.1637_mRNA | -
UDPglucose 4-epimerase | UDP-glucose ⇌ UDP-galactose | cytosol | 5.1.3.2 | bin8.fa_assembly.RAST.CDS.472 and bin8.fa_assembly.RAST.CDS.472_mRNA | -
N-Acetyl-D-galactosamine 6-phosphate amidohydrolase | H2O + N-Acetyl-D-galactosamine 6-phosphate ⇌ Acetate + D-Galactosamine 6-phosphate | cytosol | 3.5.1.25 | (bin8.fa_assembly.RAST.CDS.1993_mRNA and bin8.fa_assembly.RAST.CDS.1993) or (bin8.fa_assembly.RAST.CDS.1877 and bin8.fa_assembly.RAST.CDS.1877_mRNA) | -
D-galactose 1-epimerase | Galactose ⇌ alpha-D-Galactose | cytosol | - | bin8.fa_assembly.RAST.CDS.2172_mRNA and bin8.fa_assembly.RAST.CDS.518_mRNA and bin8.fa_assembly.RAST.CDS.518 and bin8.fa_assembly.RAST.CDS.2172 | -

Genes: bin8.fa_assembly.RAST.CDS.1301_mRNA, bin8.fa_assembly.RAST.CDS.1301, bin8.fa_assembly.RAST.CDS.1637, bin8.fa_assembly.RAST.CDS.1637_mRNA, bin8.fa_assembly.RAST.CDS.1879_mRNA, bin8.fa_assembly.RAST.CDS.1879, bin8.fa_assembly.RAST.CDS.472, bin8.fa_assembly.RAST.CDS.472_mRNA, bin8.fa_assembly.RAST.CDS.1878_mRNA, bin8.fa_assembly.RAST.CDS.1878, bin8.fa_assembly.RAST.CDS.1993_mRNA, bin8.fa_assembly.RAST.CDS.1993, bin8.fa_assembly.RAST.CDS.1877, bin8.fa_assembly.RAST.CDS.1877_mRNA, bin8.fa_assembly.RAST.CDS.2172_mRNA, bin8.fa_assembly.RAST.CDS.518_mRNA, bin8.fa_assembly.RAST.CDS.518, bin8.fa_assembly.RAST.CDS.2172

Subsystem: Galactose metabolism